One subsystem of Path2Models BMID000000142336, a genome-scale metabolic model of Anaerobaculum mobile (strain ATCC BAA-54 / DSM 13181 / NGA): 3 reactions and 4 genes.
The model assigns no subsystems; reactions are grouped by the KEGG pathway of their KEGG reaction, so a group may be only a fragment of its pathway. Arrows are two-way because the pipeline did not curate directions.

1. L-tyrosine:2-oxoglutarate aminotransferase, EC 2.6.1.1, 2.6.1.5, 2.6.1.57, 2.6.1.9
   2-oxoglutarate + L-tyrosine zwitterion <-> 3-(4-hydroxyphenyl)pyruvate + L-glutamate  (intracellular)
   Genes: Anamo_1416 or Anamo_0762 or Anamo_0834
   KEGG R00734

2. 2-polyprenylphenol,NADPH:oxygen oxidoreductase (6-hydroxylating)
   H2O + NADP(+) + 2-Polyprenyl-6-hydroxyphenol <-> H(+) + dioxygen + 2-Polyprenylphenol + NADPH  (intracellular)
   Genes: Anamo_1443
   KEGG R08768

3. R04987, EC 1.14.13.-
   3-(all-trans-octaprenyl)benzene-1,2-diol + H2O + NADP(+) <-> H(+) + 2-octaprenylphenol + dioxygen + NADPH  (intracellular)
   Genes: Anamo_1443
   KEGG R04987

Subsystem: Ubiquinone and other terpenoid-quinone biosynthesis